# Metabolic pathways - Enterobacter lignolyticus SCF1 (part 6 of 10)
KEGG pathway esc01100
Organism: Enterobacter lignolyticus SCF1 (Prokaryotes > Bacteria > Enterobacteria > Pluralibacter)
Genes are placed on KEGG's reference pathway by orthology. The organism may not use every step.

## Reductive pentose phosphate cycle (Calvin cycle) (module M00165, partly present)
12. D-Ribose 5-phosphate <=> D-Ribulose 5-phosphate. Reaction R01056 (Entcl_0839), as in step 5 of module M00004.
13. From the product of step 11: D-Xylulose 5-phosphate <=> D-Ribulose 5-phosphate. Reaction R01529 (Entcl_0348, Entcl_3469), as in step 4 of module M00004.
14. D-Ribulose 5-phosphate <=> D-Ribulose 1,5-bisphosphate. ATP + D-Ribulose 5-phosphate <=> ADP + D-Ribulose 1,5-bisphosphate (R01523, EC 2.7.1.19). Catalysed by phosphoribulokinase: Entcl_0372.

## Methylaspartate cycle (module M00740, partly present)
1. Oxaloacetate + Acetyl-CoA <=> Citrate. Reaction R00351 (Entcl_3106, Entcl_1378), as in step 1 of module M00009.
2. Citrate <=> cis-Aconitate. Reaction R01325 (Entcl_3608, Entcl_2511), as in step 2 of module M00009.
3. cis-Aconitate <=> Isocitrate. Reaction R01900 (Entcl_3608, Entcl_2511), as in step 2 of module M00009.
4. Isocitrate <=> Oxalosuccinate. Reaction R01899 (Entcl_2658), as in step 3 of module M00009.
5. Oxalosuccinate <=> 2-Oxoglutarate. Reaction R00268 (Entcl_2658), as in step 3 of module M00009.
6. 2-Oxoglutarate <=> L-Glutamate. L-Glutamate + NADP+ + H2O <=> 2-Oxoglutarate + Ammonia + NADPH + H+ (R00248, EC 1.4.1.13, 1.4.1.3, 1.4.1.4). Catalysed by glutamate dehydrogenase (NAD(P)+): Entcl_2279; glutamate dehydrogenase (NADP+): Entcl_2600; glutamate synthase (NADPH) large chain: Entcl_0485; glutamate synthase (NADPH) small chain: Entcl_0484.
7. L-Glutamate <=> L-threo-3-Methylaspartate. L-threo-3-Methylaspartate <=> L-Glutamate (R00262, EC 5.4.99.1). Catalysed by methylaspartate mutase sigma subunit: Entcl_1735; methylaspartate mutase epsilon subunit: Entcl_1733.
8. L-threo-3-Methylaspartate <=> Mesaconate. L-threo-3-Methylaspartate <=> Mesaconate + Ammonia (R03696, EC 4.3.1.2). Catalysed by methylaspartate ammonia-lyase: Entcl_1732.
9. Mesaconate <=> 2-Methylfumaryl-CoA. Reaction R10904. No gene is listed for this step.
10. 2-Methylfumaryl-CoA <=> L-erythro-3-Methylmalyl-CoA. Reaction R05076. No gene is listed for this step.
11. L-erythro-3-Methylmalyl-CoA <=> Glyoxylate. Reaction R00934. No gene is listed for this step.
12. Glyoxylate + Acetyl-CoA <=> L-Malyl-CoA. Reaction R00473. No gene is listed for this step.
13. L-Malyl-CoA <=> (S)-Malate. Reaction R10612. No gene is listed for this step.
14. (S)-Malate <=> Oxaloacetate. Reaction R00342 (Entcl_0474), as in step 10 of module M00009.

## C5 isoprenoid biosynthesis, non-mevalonate pathway (module M00096, partly present)
1. D-Glyceraldehyde 3-phosphate + Pyruvate <=> 1-Deoxy-D-xylulose 5-phosphate. Pyruvate + D-Glyceraldehyde 3-phosphate <=> 1-Deoxy-D-xylulose 5-phosphate + CO2 (R05636, EC 2.2.1.7). Catalysed by 1-deoxy-D-xylulose-5-phosphate synthase: Entcl_3393.
2. 1-Deoxy-D-xylulose 5-phosphate <=> 2-C-Methyl-D-erythritol 4-phosphate. 2-C-Methyl-D-erythritol 4-phosphate + NADP+ <=> 1-Deoxy-D-xylulose 5-phosphate + NADPH + H+ (R05688, EC 1.1.1.267). Catalysed by 1-deoxy-D-xylulose-5-phosphate reductoisomerase: Entcl_3564.
3. 2-C-Methyl-D-erythritol 4-phosphate <=> 4-(Cytidine 5'-diphospho)-2-C-methyl-D-erythritol. 2-C-Methyl-D-erythritol 4-phosphate + CTP <=> 4-(Cytidine 5'-diphospho)-2-C-methyl-D-erythritol + Diphosphate (R05633, EC 2.7.7.60). Catalysed by 2-C-methyl-D-erythritol 4-phosphate cytidylyltransferase: Entcl_0953.
4. 4-(Cytidine 5'-diphospho)-2-C-methyl-D-erythritol <=> 2-Phospho-4-(cytidine 5'-diphospho)-2-C-methyl-D-erythritol. 4-(Cytidine 5'-diphospho)-2-C-methyl-D-erythritol + ATP <=> 2-Phospho-4-(cytidine 5'-diphospho)-2-C-methyl-D-erythritol + ADP (R05634, EC 2.7.1.148). Catalysed by 4-diphosphocytidyl-2-C-methyl-D-erythritol kinase: Entcl_2043.
5. 2-Phospho-4-(cytidine 5'-diphospho)-2-C-methyl-D-erythritol <=> 2-C-Methyl-D-erythritol 2,4-cyclodiphosphate. 2-Phospho-4-(cytidine 5'-diphospho)-2-C-methyl-D-erythritol <=> 2-C-Methyl-D-erythritol 2,4-cyclodiphosphate + CMP (R05637, EC 4.6.1.12). Catalysed by 2-C-methyl-D-erythritol 2,4-cyclodiphosphate synthase: Entcl_0954.
6. 2-C-Methyl-D-erythritol 2,4-cyclodiphosphate <=> 1-Hydroxy-2-methyl-2-butenyl 4-diphosphate. 2-C-Methyl-D-erythritol 2,4-cyclodiphosphate + 2 Reduced ferredoxin <=> 1-Hydroxy-2-methyl-2-butenyl 4-diphosphate + H2O + 2 Oxidized ferredoxin (R08689, EC 1.17.7.1). Catalysed by (E)-4-hydroxy-3-methylbut-2-enyl-diphosphate synthase: Entcl_1234. Alternatively: 1-Hydroxy-2-methyl-2-butenyl 4-diphosphate + H2O + Oxidized flavodoxin <=> 2-C-Methyl-D-erythritol 2,4-cyclodiphosphate + Reduced flavodoxin (R10859, EC 1.17.7.3). Catalysed by (E)-4-hydroxy-3-methylbut-2-enyl-diphosphate synthase: Entcl_1234.
7. 1-Hydroxy-2-methyl-2-butenyl 4-diphosphate <=> Isopentenyl diphosphate. 1-Hydroxy-2-methyl-2-butenyl 4-diphosphate + 2 Reduced ferredoxin + 2 H+ <=> Isopentenyl diphosphate + 2 Oxidized ferredoxin + H2O (R05884, EC 1.17.7.4). Catalysed by 4-hydroxy-3-methylbut-2-en-1-yl diphosphate reductase: Entcl_3696.
8. Isopentenyl diphosphate <=> Dimethylallyl diphosphate. Reaction R01123. No gene is listed for this step.

## Cobalamin biosynthesis, aerobic, uroporphyrinogen III => precorrin 2 => cobyrinate a,c-diamide (module M00925, partly present)
1. Uroporphyrinogen III <=> Precorrin 2. Reaction R03194 (Entcl_0359, Entcl_0947, Entcl_1736, Entcl_4232), as in step 6 of module M00846.
2. Precorrin 2 <=> Precorrin 3A. S-Adenosyl-L-methionine + Precorrin 2 <=> S-Adenosyl-L-homocysteine + Precorrin 3A + H+ (R03948, EC 2.1.1.130). Catalysed by precorrin-2/cobalt-factor-2 C20-methyltransferase: Entcl_1773.
3. Precorrin 3A <=> Precorrin 3B. Reaction R05217. No gene is listed for this step.
4. Precorrin 3B <=> Precorrin 4. S-Adenosyl-L-methionine + Precorrin 3B <=> S-Adenosyl-L-homocysteine + Precorrin 4 (R05180, EC 2.1.1.131). Catalysed by precorrin-3B C17-methyltransferase / cobalt-factor III methyltransferase: Entcl_1770.
5. Precorrin 4 <=> Precorrin 5. S-Adenosyl-L-methionine + Precorrin 4 <=> S-Adenosyl-L-homocysteine + Precorrin 5 (R05181, EC 2.1.1.133). Catalysed by precorrin-4/cobalt-precorrin-4 C11-methyltransferase: Entcl_1768.
6. Precorrin 5 <=> Precorrin 6X. Reaction R05219. No gene is listed for this step.
7. Precorrin 6X <=> Precorrin 6Y. Precorrin 6Y + NADP+ <=> Precorrin 6X + NADPH + H+ (R05150, EC 1.3.1.54). Catalysed by precorrin-6A/cobalt-precorrin-6A reductase: Entcl_1771.
8. Precorrin 6Y <=> Precorrin 8X. Reaction R05149. No gene is listed for this step.
9. Precorrin 8X <=> Hydrogenobyrinate (R05177, EC 5.4.99.61). Catalysed by precorrin-8X/cobalt-precorrin-8 methylmutase: Entcl_1764.
10. Hydrogenobyrinate <=> Hydrogenobyrinate a,c diamide. Hydrogenobyrinate + 2 L-Glutamine + 2 ATP + 2 H2O <=> Hydrogenobyrinate a,c diamide + 2 Orthophosphate + 2 L-Glutamate + 2 ADP (R05224, EC 6.3.5.9). Catalysed by cobyrinic acid a,c-diamide synthase: Entcl_1762.
11. Hydrogenobyrinate a,c diamide <=> Cob(II)yrinate a,c diamide. Reaction R05227. No gene is listed for this step.

## Lysine degradation, bacteria, L-lysine => succinate (module M00956, partly present)
1. L-Lysine <=> Cadaverine. L-Lysine <=> Cadaverine + CO2 (R00462, EC 4.1.1.18). Catalysed by lysine decarboxylase: Entcl_1196, Entcl_3519, Entcl_3551.
2. Cadaverine <=> 5-Aminopentanal. Cadaverine + 2-Oxoglutarate <=> 5-Aminopentanal + L-Glutamate (R12214, EC 2.6.1.82). Catalysed by putrescine aminotransferase: Entcl_0636.
3. 5-Aminopentanal <=> 5-Aminopentanoate. 5-Aminopentanal + NAD+ + H2O <=> 5-Aminopentanoate + NADH + H+ (R12215, EC 1.2.1.19). Catalysed by aminobutyraldehyde dehydrogenase: Entcl_2384.
4. 5-Aminopentanoate <=> 5-Oxopentanoate. Reaction R02274. No gene is listed for this step.
5. 5-Oxopentanoate <=> Glutarate. 5-Oxopentanoate + NAD+ + H2O <=> Glutarate + NADH + H+ (R02401, EC 1.2.1.20). Catalysed by succinate-semialdehyde dehydrogenase / glutarate-semialdehyde dehydrogenase: Entcl_0876, Entcl_2810.
6. Glutarate + 2-Oxoglutarate <=> (S)-2-Hydroxyglutarate + Succinate. Glutarate + 2-Oxoglutarate + Oxygen <=> (S)-2-Hydroxyglutarate + Succinate + CO2 (R12216, EC 1.14.11.64). Catalysed by glutarate dioxygenase: Entcl_0874.
7. (S)-2-Hydroxyglutarate <=> 2-Oxoglutarate. (S)-2-Hydroxyglutarate + Quinone <=> 2-Oxoglutarate + Hydroquinone (R12217, EC 1.1.5.13). Catalysed by (S)-2-hydroxyglutarate dehydrogenase: Entcl_0875.

## Pyrimidine degradation, uracil => beta-alanine, thymine => 3-aminoisobutanoate (module M00046, partly present)
1. Uracil <=> 5,6-Dihydrouracil. 5,6-Dihydrouracil + NAD+ <=> Uracil + NADH + H+ (R00977, EC 1.3.1.1). Catalysed by dihydropyrimidine dehydrogenase (NAD+) subunit PreT: Entcl_1557; dihydropyrimidine dehydrogenase (NAD+) subunit PreA: Entcl_1556.
2. 5,6-Dihydrouracil <=> 3-Ureidopropionate. 5,6-Dihydrouracil + H2O <=> 3-Ureidopropionate (R02269, EC 3.5.2.2). Catalysed by dihydropyrimidinase: Entcl_2787.
3. 3-Ureidopropionate <=> beta-Alanine. Reaction R00905. No gene is listed for this step.
4. New starting compound: Thymine <=> (R)-5,6-Dihydrothymine. (R)-5,6-Dihydrothymine + NAD+ <=> Thymine + NADH + H+ (R11026, EC 1.3.1.1). Catalysed by dihydropyrimidine dehydrogenase (NAD+) subunit PreT: Entcl_1557; dihydropyrimidine dehydrogenase (NAD+) subunit PreA: Entcl_1556.
5. (R)-5,6-Dihydrothymine <=> (R)-3-Ureidoisobutyrate. (R)-5,6-Dihydrothymine + H2O <=> (R)-3-Ureidoisobutyrate (R03055, EC 3.5.2.2). Catalysed by dihydropyrimidinase: Entcl_2787.
6. (R)-3-Ureidoisobutyrate <=> (R)-3-Amino-2-methylpropanoate. Reaction R04666. No gene is listed for this step.

## Cysteine biosynthesis, methionine => cysteine (module M00609, partly present)
1. L-Methionine <=> S-Adenosyl-L-methionine. Reaction R00177 (Entcl_0814), as in step 1 of module M00034.
2. S-Adenosyl-L-methionine <=> S-Adenosyl-L-homocysteine. Reaction R10404. No gene is listed for this step.
3. S-Adenosyl-L-homocysteine <=> S-Ribosyl-L-homocysteine. S-Adenosyl-L-homocysteine + H2O <=> S-Ribosyl-L-homocysteine + Adenine (R00194, EC 3.2.2.9). Catalysed by adenosylhomocysteine nucleosidase: Entcl_3575.
4. S-Ribosyl-L-homocysteine <=> L-Homocysteine. S-Ribosyl-L-homocysteine <=> (S)-4,5-Dihydroxypentane-2,3-dione + L-Homocysteine (R01291, EC 4.4.1.21). Catalysed by S-ribosylhomocysteine lyase: Entcl_1036.
5. L-Homocysteine <=> L-Cystathionine. Reaction R10305. No gene is listed for this step.
6. L-Cystathionine <=> L-Cysteine. Reaction R01001 (Entcl_0641), as in step 2 of module M00338.

## GABA (gamma-Aminobutyrate) shunt (module M00027, partly present)
1. L-Glutamate <=> 4-Aminobutanoate. Reaction R00261. No gene is listed for this step.
2. 4-Aminobutanoate <=> Succinate semialdehyde. 4-Aminobutanoate + 2-Oxoglutarate <=> Succinate semialdehyde + L-Glutamate (R01648, EC 2.6.1.19). Catalysed by 4-aminobutyrate aminotransferase: Entcl_0285.
3. Succinate semialdehyde <=> Succinate. Succinate semialdehyde + NAD+ + H2O <=> Succinate + NADH + H+ (R00713, EC 1.2.1.16, 1.2.1.24). Catalysed by succinate-semialdehyde dehydrogenase / glutarate-semialdehyde dehydrogenase: Entcl_0876, Entcl_2810; succinate-semialdehyde dehydrogenase: Entcl_2291. Alternatively: Succinate semialdehyde + NADP+ + H2O <=> Succinate + NADPH + H+ (R00714, EC 1.2.1.16, 1.2.1.79). Catalysed by succinate-semialdehyde dehydrogenase / glutarate-semialdehyde dehydrogenase: Entcl_0876, Entcl_2810; succinate-semialdehyde dehydrogenase: Entcl_2291.

## C1-unit interconversion, prokaryotes (module M00140, partly present)
1. Tetrahydrofolate <=> 5,10-Methylenetetrahydrofolate. 5,10-Methylenetetrahydrofolate + Glycine + H2O <=> Tetrahydrofolate + L-Serine (R00945, EC 2.1.2.1). Catalysed by glycine hydroxymethyltransferase: Entcl_1200.
2. 5,10-Methylenetetrahydrofolate <=> 5,10-Methenyltetrahydrofolate. 5,10-Methylenetetrahydrofolate + NADP+ <=> 5,10-Methenyltetrahydrofolate + NADPH (R01220, EC 1.5.1.5). Catalysed by methylenetetrahydrofolate dehydrogenase (NADP+) / methenyltetrahydrofolate cyclohydrolase: Entcl_3285.
3. 5,10-Methenyltetrahydrofolate <=> 10-Formyltetrahydrofolate. 5,10-Methenyltetrahydrofolate + H2O <=> 10-Formyltetrahydrofolate + H+ (R01655, EC 3.5.4.9). Catalysed by methylenetetrahydrofolate dehydrogenase (NADP+) / methenyltetrahydrofolate cyclohydrolase: Entcl_3285.
4. 10-Formyltetrahydrofolate <=> Tetrahydrofolate. Reaction R00943. No gene is listed for this step.

## Isoleucine biosynthesis, pyruvate => 2-oxobutanoate (module M00535, partly present)
1. Pyruvate <=> (R)-2-Methylmalate. Reaction R07399. No gene is listed for this step.
2. (R)-2-Methylmalate <=> 2-Methylmaleate. (R)-2-Methylmalate <=> 2-Methylmaleate + H2O (R03896, EC 4.2.1.35). Catalysed by 3-isopropylmalate/(R)-2-methylmalate dehydratase large subunit: Entcl_3652; 3-isopropylmalate/(R)-2-methylmalate dehydratase small subunit: Entcl_3653.
3. 2-Methylmaleate <=> D-erythro-3-Methylmalate. 2-Methylmaleate + H2O <=> D-erythro-3-Methylmalate (R03898, EC 4.2.1.35). Catalysed by 3-isopropylmalate/(R)-2-methylmalate dehydratase large subunit: Entcl_3652; 3-isopropylmalate/(R)-2-methylmalate dehydratase small subunit: Entcl_3653.
4. D-erythro-3-Methylmalate <=> 2-Oxobutanoate. 2-Oxobutanoate + CO2 + NADH + H+ <=> D-erythro-3-Methylmalate + NAD+ (R00994, EC 1.1.1.85). Catalysed by 3-isopropylmalate dehydrogenase: Entcl_3651.

## Molybdenum cofactor biosynthesis, GTP => molybdenum cofactor (module M00880, partly present)
1. GTP <=> (8S)-3',8-Cyclo-7,8-dihydroguanosine 5'-triphosphate. Reaction R09394. No gene is listed for this step.
2. (8S)-3',8-Cyclo-7,8-dihydroguanosine 5'-triphosphate <=> Precursor Z. Reaction R11372. No gene is listed for this step.
3. Precursor Z <=> Molybdopterin. Precursor Z + 2 Thiocarboxy-[sulfur-carrier protein] <=> Molybdopterin + 2 Sulfur-carrier protein (R09395, EC 2.8.1.12). Catalysed by molybdopterin synthase catalytic subunit: Entcl_3036.
4. Molybdopterin <=> Adenylated molybdopterin. ATP + Molybdopterin <=> Diphosphate + Adenylated molybdopterin (R09726, EC 2.7.7.75). Catalysed by molybdopterin adenylyltransferase: Entcl_3709.
5. Adenylated molybdopterin <=> Molybdoenzyme molybdenum cofactor. Adenylated molybdopterin + Molybdate <=> Molybdoenzyme molybdenum cofactor + AMP + H2O (R09735, EC 2.10.1.1). Catalysed by molybdopterin molybdotransferase: Entcl_2989.

## Sulfoquinovose degradation, sulfoglycolytic Embden-Meyerhof pathway, beta-sulfoquinovose => (S)-DHPS (module M01049, partly present)
1. 6-Sulfo-beta-D-quinovose <=> 6-Deoxy-6-sulfo-D-fructose. Reaction R10765. No gene is listed for this step.
2. 6-Deoxy-6-sulfo-D-fructose <=> 6-Deoxy-6-sulfo-D-fructose 1-phosphate. ATP + 6-Deoxy-6-sulfo-D-fructose <=> ADP + 6-Deoxy-6-sulfo-D-fructose 1-phosphate (R10970, EC 2.7.1.184). Catalysed by sulfofructose kinase: Entcl_1240.
3. 6-Deoxy-6-sulfo-D-fructose 1-phosphate <=> (2S)-3-Sulfolactaldehyde. 6-Deoxy-6-sulfo-D-fructose 1-phosphate <=> Glycerone phosphate + (2S)-3-Sulfolactaldehyde (R10760, EC 4.1.2.57). Catalysed by sulfofructosephosphate aldolase: Entcl_1242.
4. (2S)-3-Sulfolactaldehyde <=> (2S)-2,3-Dihydroxypropane-1-sulfonate. (2S)-2,3-Dihydroxypropane-1-sulfonate + NAD+ <=> (2S)-3-Sulfolactaldehyde + NADH + H+ (R10719, EC 1.1.1.373). Catalysed by 4-hydroxybutyrate dehydrogenase / sulfolactaldehyde 3-reductase: Entcl_1241.

## C10-C20 isoprenoid biosynthesis, bacteria (module M00364, partly present)
1. Dimethylallyl diphosphate + Isopentenyl diphosphate <=> Geranyl diphosphate. Dimethylallyl diphosphate + Isopentenyl diphosphate <=> Diphosphate + Geranyl diphosphate (R01658, EC 2.5.1.1). Catalysed by farnesyl diphosphate synthase: Entcl_3392.
2. Geranyl diphosphate + Isopentenyl diphosphate <=> trans,trans-Farnesyl diphosphate. Geranyl diphosphate + Isopentenyl diphosphate <=> Diphosphate + trans,trans-Farnesyl diphosphate (R02003, EC 2.5.1.10). Catalysed by farnesyl diphosphate synthase: Entcl_3392.
3. trans,trans-Farnesyl diphosphate + Isopentenyl diphosphate <=> Geranylgeranyl diphosphate. Reaction R02061. No gene is listed for this step.

## GDP-DDmanHep biosynthesis, sedoheptulose-7P => GDP-DDmanHep (module M01028, partly present)
1. Sedoheptulose 7-phosphate <=> D-glycero-alpha-D-manno-Heptose 7-phosphate (R09769, EC 5.3.1.28). Catalysed by D-sedoheptulose 7-phosphate isomerase: Entcl_3492.
2. D-glycero-alpha-D-manno-Heptose 7-phosphate <=> D-glycero-alpha-D-manno-Heptose 1,7-bisphosphate. Reaction R09770. No gene is listed for this step.
3. D-glycero-alpha-D-manno-Heptose 1,7-bisphosphate <=> D-glycero-alpha-D-manno-Heptose 1-phosphate. D-glycero-alpha-D-manno-Heptose 1,7-bisphosphate + H2O <=> D-glycero-alpha-D-manno-Heptose 1-phosphate + Orthophosphate (R09771, EC 3.1.3.83). Catalysed by D-glycero-D-manno-heptose 1,7-bisphosphate phosphatase: Entcl_3535.
4. D-glycero-alpha-D-manno-Heptose 1-phosphate <=> GDP-D-glycero-alpha-D-manno-heptose. Reaction R09772. No gene is listed for this step.

## Further reactions
3-Oxopropanoate <=> 3-Hydroxypropanoate. 3-Hydroxypropanoate + NADP+ <=> 3-Oxopropanoate + NADPH + H+ (R09289, EC 1.1.1.-). Catalysed by 3-hydroxy acid dehydrogenase / malonic semialdehyde reductase: Entcl_2309.
3-Hydroxypropionyl-CoA <=> Propenoyl-CoA. 3-Hydroxypropionyl-CoA <=> Propenoyl-CoA + H2O (R03045, EC 4.2.1.17). Catalysed by enoyl-CoA hydratase: Entcl_2417; 3-hydroxyacyl-CoA dehydrogenase / enoyl-CoA hydratase / 3-hydroxybutyryl-CoA epimerase: Entcl_1392; 3-hydroxyacyl-CoA dehydrogenase / enoyl-CoA hydratase / 3-hydroxybutyryl-CoA epimerase / enoyl-CoA isomerase: Entcl_4192.
Propenoyl-CoA <=> Propanoyl-CoA. Propanoyl-CoA + NADP+ <=> Propenoyl-CoA + NADPH + H+ (R00919, EC 1.3.1.-). Catalysed by acrylyl-CoA reductase (NADPH): Entcl_0455.
(R)-Methylmalonyl-CoA <=> Succinyl-CoA (R00833, EC 5.4.99.2). Catalysed by methylmalonyl-CoA mutase: Entcl_0837.
2-Hydroxymuconate <=> gamma-Oxalocrotonate (R03966, EC 5.3.2.6). Catalysed by 4-oxalocrotonate tautomerase: Entcl_2361, Entcl_3465.
Acetaldehyde <=> Acetyl-CoA. Acetaldehyde + CoA + NAD+ <=> Acetyl-CoA + NADH + H+ (R00228, EC 1.2.1.10). Catalysed by aldehyde dehydrogenase: Entcl_1312; acetaldehyde dehydrogenase / alcohol dehydrogenase: Entcl_2072.
2-Hydroxy-5-methyl-cis,cis-muconate <=> 2-Oxo-5-methyl-cis-muconate (R05389, EC 5.3.2.6). Catalysed by 4-oxalocrotonate tautomerase: Entcl_2361, Entcl_3465.
Propanal <=> Propanoyl-CoA. Propanal + NAD+ + CoA <=> Propanoyl-CoA + NADH + H+ (R09097, EC 1.2.1.87). Catalysed by propionaldehyde dehydrogenase: Entcl_1746.
3-Oxo-OPC8-CoA <=> OPC6-CoA. OPC6-CoA + Acetyl-CoA <=> CoA + 3-Oxo-OPC8-CoA (R07891, EC 2.3.1.16). Catalysed by acetyl-CoA acyltransferase: Entcl_1391, Entcl_4193.
3-Oxo-OPC6-CoA <=> OPC4-CoA. OPC4-CoA + Acetyl-CoA <=> CoA + 3-Oxo-OPC6-CoA (R07895, EC 2.3.1.16). Catalysed by acetyl-CoA acyltransferase: Entcl_1391, Entcl_4193.
3-Oxo-OPC4-CoA <=> (+)-7-Isojasmonic acid CoA. (+)-7-Isojasmonic acid CoA + Acetyl-CoA <=> CoA + 3-Oxo-OPC4-CoA (R07899, EC 2.3.1.16). Catalysed by acetyl-CoA acyltransferase: Entcl_1391, Entcl_4193.
trans-Anhydromevalonate 5-phosphate <=> Isopentenyl phosphate. trans-Anhydromevalonate 5-phosphate <=> Isopentenyl phosphate + CO2 (R12895, EC 4.1.1.126). Catalysed by flavin prenyltransferase: Entcl_1414.
L-Lysine <=> D-Lysine (R00460, EC 5.1.1.10). Catalysed by amino-acid racemase: Entcl_0886.
Delta1-Piperideine-2-carboxylate <=> L-Pipecolate. L-Pipecolate + NADP+ <=> Delta1-Piperideine-2-carboxylate + NADPH + H+ (R02203, EC 1.5.1.21). Catalysed by delta1-piperideine-2-carboxylate reductase: Entcl_3787.
2-Oxoadipate <=> (R)-2-Hydroxyglutarate. 2-Oxoadipate + Oxygen <=> (R)-2-Hydroxyglutarate + CO2 (R13011, EC 1.13.11.93). Catalysed by 2-oxoadipate dioxygenase/decarboxylase: Entcl_2222.
(R)-2-Hydroxyglutarate <=> 2-Oxoglutarate (R13036, EC 1.1.-.-). Catalysed by (R)-2-hydroxyglutarate dehydrogenase: Entcl_2112.
Hydroxypyruvate <=> D-Glycerate. D-Glycerate + NAD+ <=> Hydroxypyruvate + NADH + H+ (R01388, EC 1.1.1.81). Catalysed by glyoxylate/hydroxypyruvate/2-ketogluconate reductase: Entcl_0187; glyoxylate/hydroxypyruvate reductase: Entcl_2748.
D-Glycerate <=> 2-Phospho-D-glycerate. D-Glycerate + ATP <=> 2-Phospho-D-glycerate + ADP (R08572, EC 2.7.1.165). Catalysed by glycerate 2-kinase: Entcl_1287, Entcl_3500.
2-Phosphoglycolate <=> Glycolate. 2-Phosphoglycolate + H2O <=> Glycolate + Orthophosphate (R01334, EC 3.1.3.18). Catalysed by phosphoglycolate phosphatase: Entcl_0349.
Hydroxypyruvate <=> D-Glycerate. D-Glycerate + NADP+ <=> Hydroxypyruvate + NADPH + H+ (R01392, EC 1.1.1.79, 1.1.1.81). Catalysed by glyoxylate/hydroxypyruvate/2-ketogluconate reductase: Entcl_0187; glyoxylate/hydroxypyruvate reductase: Entcl_2748.
Uridine <=> alpha-D-Ribose 1-phosphate. Uridine + Orthophosphate <=> Uracil + alpha-D-Ribose 1-phosphate (R01876, EC 2.4.2.2, 2.4.2.3). Catalysed by uridine phosphorylase: Entcl_4205, Entcl_4252; purine/pyrimidine-nucleoside phosphorylase: Entcl_3425.
D-Ribulose 1-phosphate <=> Glycerone phosphate. D-Ribulose 1-phosphate <=> Glycerone phosphate + Glycolaldehyde (R12696, EC 4.1.2.17). Catalysed by L-fuculose-phosphate aldolase: Entcl_3386.
D-Xylulose <=> D-Xylulose 5-phosphate. ATP + D-Xylulose <=> ADP + D-Xylulose 5-phosphate (R01639, EC 2.7.1.17). Catalysed by xylulokinase: Entcl_0178.
Coproporphyrin III <=> Fe-coproporphyrin III. Fe-coproporphyrin III + 2 H+ <=> Coproporphyrin III + Fe2+ (R11329, EC 4.99.1.9). Catalysed by protoporphyrin/coproporphyrin ferrochelatase: Entcl_3315.
L-Leucine <=> 4-Methyl-2-oxopentanoate. L-Leucine + 2-Oxoglutarate <=> 4-Methyl-2-oxopentanoate + L-Glutamate (R01090, EC 2.6.1.42). Catalysed by branched-chain amino acid aminotransferase: Entcl_4267.
Oxaloacetate <=> L-Aspartate. L-Aspartate + 2-Oxoglutarate <=> Oxaloacetate + L-Glutamate (R00355, EC 2.6.1.1). Catalysed by aspartate aminotransferase: Entcl_2857.
Pyruvate <=> L-Alanine. L-Alanine + 2-Oxoglutarate <=> Pyruvate + L-Glutamate (R00258, EC 2.6.1.2). Catalysed by alanine-synthesizing transaminase: Entcl_1439.
N-Acetyl-L-citrulline <=> L-Citrulline. N-Acetyl-L-citrulline + H2O <=> Acetate + L-Citrulline (R09107, EC 3.5.1.16). Catalysed by acetylornithine deacetylase: Entcl_4284.
Anthraniloyl-CoA <=> 2-Methylquinolin-4-ol. Anthraniloyl-CoA + 2 Malonyl-CoA <=> 2-Methylquinolin-4-ol + 3 CO2 + 3 CoA (R12049, EC 2.3.1.-). Catalysed by acyl carrier protein: Entcl_0267, Entcl_0268, Entcl_2699.
Indoleglycerol phosphate <=> Indole. Indoleglycerol phosphate <=> Indole + D-Glyceraldehyde 3-phosphate (R02340, EC 4.2.1.20). Catalysed by tryptophan synthase alpha chain: Entcl_2527; tryptophan synthase beta chain: Entcl_2526.
Acetate <=> Acetyl-CoA. ATP + Acetate + CoA <=> AMP + Diphosphate + Acetyl-CoA (R00235, EC 6.2.1.1). Catalysed by acetyl-CoA synthetase: Entcl_4090.
L-Gulonate <=> L-Gulono-1,4-lactone. L-Gulono-1,4-lactone + H2O <=> L-Gulonate (R02933, EC 3.1.1.17). Catalysed by gluconolactonase: Entcl_0164.
CO2 <=> Formate. CO2 + Hydrogen <=> Formate (R12754, EC 1.17.98.5). Catalysed by formate dehydrogenase (hydrogenase) / hydrogen-dependent carbon dioxide reductase: Entcl_4087.
5,10-Methylenetetrahydrofolate <=> 5-Methyltetrahydrofolate. 5-Methyltetrahydrofolate + NAD+ <=> 5,10-Methylenetetrahydrofolate + NADH + H+ (R07168, EC 1.5.1.54). Catalysed by methylenetetrahydrofolate reductase (NADH): Entcl_4326.
Thiamin monophosphate <=> Thiamine. Thiamin monophosphate + H2O <=> Thiamine + Orthophosphate (R02135, EC 3.1.3.100). Catalysed by ribosome biogenesis GTPase / thiamine phosphate phosphatase: Entcl_3994.
2-trans,6-trans-Farnesal <=> Farnesoic acid. 2-trans,6-trans-Farnesal + NAD+ + H2O <=> Farnesoic acid + NADH + H+ (R08146, EC 1.2.1.3). Catalysed by aldehyde dehydrogenase (NAD+): Entcl_0755.
L-Threonine <=> 2-Oxobutanoate. L-Threonine <=> 2-Oxobutanoate + Ammonia (R00996, EC 4.3.1.19). Catalysed by threonine dehydratase: Entcl_0581, Entcl_4265.
(Gal)1 (GlcNAc)2 (S)1 <=> (Gal)1 (GlcNAc)1 (S)1. G13074 + H2O <=> G01391 + N-Acetyl-D-glucosamine (R07809, EC 3.2.1.52). Catalysed by hexosaminidase: Entcl_3908.
(Gal)1 (GlcNAc)2 (S)2 <=> (Gal)1 (GlcNAc)1 (S)1. G13073 + H2O <=> G01391 + N-Acetyl-D-glucosamine 6-sulfate (R07810, EC 3.2.1.52). Catalysed by hexosaminidase: Entcl_3908.
7,8-Dihydroneopterin 3'-triphosphate <=> 6-Pyruvoyltetrahydropterin. 7,8-Dihydroneopterin 3'-triphosphate <=> 6-Pyruvoyltetrahydropterin + Triphosphate (R04286, EC 4.2.3.12). Catalysed by 6-pyruvoyltetrahydropterin/6-carboxytetrahydropterin synthase: Entcl_0941, Entcl_3865.
Ammonia <=> L-Glutamine. ATP + L-Glutamate + Ammonia <=> ADP + Orthophosphate + L-Glutamine (R00253, EC 6.3.1.2). Catalysed by glutamine synthetase: Entcl_4384.
(2R)-3-Sulfolactate <=> 3-Sulfopyruvate. (2R)-3-Sulfolactate + NAD+ <=> 3-Sulfopyruvate + NADH + H+ (R07136, EC 1.1.1.37). Catalysed by malate dehydrogenase: Entcl_0474.
L-Aspartate 4-semialdehyde <=> L-2,4-Diaminobutanoate. L-Glutamate + L-Aspartate 4-semialdehyde <=> 2-Oxoglutarate + L-2,4-Diaminobutanoate (R06977, EC 2.6.1.76). Catalysed by diaminobutyrate-2-oxoglutarate transaminase: Entcl_0243.
3-Oxopropanoate <=> Acetyl-CoA. 3-Oxopropanoate + CoA + NAD+ <=> Acetyl-CoA + CO2 + NADH + H+ (R00705, EC 1.2.1.18, 1.2.1.27). Catalysed by malonate-semialdehyde dehydrogenase (acetylating) / methylmalonate-semialdehyde dehydrogenase: Entcl_1257.
3-Oxopropanoate <=> Acetyl-CoA. 3-Oxopropanoate + CoA + NADP+ <=> Acetyl-CoA + CO2 + NADPH + H+ (R00706, EC 1.2.1.18). Catalysed by malonate-semialdehyde dehydrogenase (acetylating) / methylmalonate-semialdehyde dehydrogenase: Entcl_1257.
O-Phospho-L-homoserine <=> L-Threonine. O-Phospho-L-homoserine + H2O <=> L-Threonine + Orthophosphate (R01466, EC 4.2.3.1). Catalysed by threonine synthase: Entcl_3714.
Reduced FMN <=> FMN. Reduced FMN + NAD+ <=> FMN + NADH + H+ (R05705, EC 1.5.1.36, 1.5.1.41). Catalysed by flavin reductase (NADH): Entcl_3806; NAD(P)H-flavin reductase: Entcl_4194.
1-Dephospho-KDO2-lipid A <=> 1-PEtN-KDO2-lipid A. Phosphatidylethanolamine + 1-Dephospho-KDO2-lipid A <=> Diacylglycerol + 1-PEtN-KDO2-lipid A (R12202, EC 2.7.8.43). Catalysed by lipid A ethanolaminephosphotransferase: Entcl_3042.
L-Serine <=> Pyruvate. L-Serine <=> Pyruvate + Ammonia (R00220, EC 4.3.1.17, 4.3.1.19). Catalysed by L-serine dehydratase: Entcl_0586, Entcl_0922, Entcl_1979; threonine dehydratase: Entcl_0581, Entcl_4265.
3-Aminopropanal <=> beta-Alanine. 3-Aminopropanal + NAD+ + H2O <=> beta-Alanine + NADH + H+ (R00904, EC 1.2.1.3). Catalysed by aldehyde dehydrogenase (NAD+): Entcl_0755.
8-Amino-7-(carboxyamino)nonanoate <=> Dethiobiotin. 8-Amino-7-(carboxyamino)nonanoate + ATP <=> Dethiobiotin + ADP + Orthophosphate (R12934, EC 6.3.3.3). Catalysed by dethiobiotin synthetase: Entcl_2333, Entcl_3047.
Decaprenol phosphate + UDP-N-acetyl-D-glucosamine <=> GlcNAc-pyrophosphoryldecaprenol. UDP-N-acetyl-D-glucosamine + Decaprenol phosphate <=> UMP + GlcNAc-pyrophosphoryldecaprenol (R12075, EC 2.7.8.35). Catalysed by UDP-GlcNAc:undecaprenyl-phosphate/decaprenyl-phosphate GlcNAc-1-phosphate transferase: Entcl_4245.
S-Adenosyl-L-methionine <=> S-Adenosyl-L-homocysteine. S-Adenosyl-L-methionine + DNA cytosine <=> S-Adenosyl-L-homocysteine + 5-Methylcytosine in DNA (R04858, EC 2.1.1.37). Catalysed by DNA (cytosine-5)-methyltransferase 1: Entcl_1791, Entcl_1848.
1D-myo-Inositol 3-phosphate <=> myo-Inositol. 1D-myo-Inositol 3-phosphate + H2O <=> myo-Inositol + Orthophosphate (R01187, EC 3.1.3.25). Catalysed by myo-inositol-1(or 4)-monophosphatase: Entcl_1216.
N4-Acetylaminobutanal <=> 4-Acetamidobutanoate. N4-Acetylaminobutanal + NAD+ + H2O <=> 4-Acetamidobutanoate + NADH + H+ (R05050, EC 1.2.1.3). Catalysed by aldehyde dehydrogenase (NAD+): Entcl_0755.
D-arabino-Hex-3-ulose 6-phosphate <=> D-Fructose 6-phosphate (R05339, EC 5.3.1.27). Catalysed by 6-phospho-3-hexuloisomerase: Entcl_3467.
6-Phospho-D-gluconate <=> 2-Dehydro-3-deoxy-6-phospho-D-gluconate. 6-Phospho-D-gluconate <=> 2-Dehydro-3-deoxy-6-phospho-D-gluconate + H2O (R02036, EC 4.2.1.12). Catalysed by phosphogluconate dehydratase: Entcl_1939.
(S)-Malate <=> Pyruvate + CO2. (S)-Malate + NADP+ <=> Pyruvate + CO2 + NADPH + H+ (R00216, EC 1.1.1.40). Catalysed by malate dehydrogenase (oxaloacetate-decarboxylating)(NADP+): Entcl_1304.
sn-Glycerol 3-phosphate <=> 1-Acyl-sn-glycerol 3-phosphate. sn-Glycerol 3-phosphate + Acyl-CoA <=> 1-Acyl-sn-glycerol 3-phosphate + CoA (R00851, EC 2.3.1.15). Catalysed by glycerol-3-phosphate O-acyltransferase: Entcl_4127.
1-Acyl-sn-glycerol 3-phosphate <=> Phosphatidate. Phosphatidate + CoA <=> 1-Acyl-sn-glycerol 3-phosphate + Acyl-CoA (R02241, EC 2.3.1.51). Catalysed by 1-acyl-sn-glycerol-3-phosphate acyltransferase: Entcl_0734.
(S)-1-Pyrroline-5-carboxylate <=> L-Proline. L-Proline + NAD+ <=> (S)-1-Pyrroline-5-carboxylate + NADH + H+ (R01248, EC 1.5.1.2). Catalysed by pyrroline-5-carboxylate reductase: Entcl_3430.
1,6-Anhydro-N-acetyl-beta-muramate <=> N-Acetylmuramic acid 6-phosphate. ATP + 1,6-Anhydro-N-acetyl-beta-muramate + H2O <=> ADP + N-Acetylmuramic acid 6-phosphate (R12755, EC 2.7.1.170). Catalysed by anhydro-N-acetylmuramic acid kinase: Entcl_2190.
Prephenate <=> L-Arogenate. Oxaloacetate + L-Arogenate <=> L-Aspartate + Prephenate (R01731, EC 2.6.1.57). Catalysed by aromatic-amino-acid transaminase: Entcl_4116.
alpha-D-Glucose 6-phosphate <=> D-Glucose 1-phosphate. D-Glucose 1-phosphate <=> alpha-D-Glucose 6-phosphate (R00959, EC 5.4.2.2). Catalysed by phosphoglucomutase: Entcl_3127.
